Organism: Bos taurus
Category: Metabolite Pathway / Metabolic
Propagated by homology from SMP0033702

Reactions and transport:
1. NADH + Dihydroxyacetone phosphate + Hydrogen Ion => NAD + Glycerol 3-phosphate; catalysed by Glycerol-3-phosphate dehydrogenase [NAD(+)], cytoplasmic (GPD1)
2. Eicosanoyl-CoA + Glycerol 3-phosphate => Coenzyme A + LPA(20:0/0:0); catalysed by Dihydroxyacetone phosphate acyltransferase (GNPAT)
3. Transport: LPA(20:0/0:0) [Mitochondrial Outer Membrane] => LPA(20:0/0:0) [Endoplasmic Reticulum Membrane]
4. LPA(20:0/0:0) + Palmityl-CoA => Coenzyme A + PA(20:0/16:0); catalysed by 1-acyl-sn-glycerol-3-phosphate acyltransferase alpha (AGPAT1)
5. Water + PA(20:0/16:0) => DG(20:0/16:0/0:0) + Phosphate; catalysed by Lipin 1 (LPIN1)
6. DG(20:0/16:0/0:0) + Isohexadecanoyl-CoA => Coenzyme A + TG(20:0/16:0/i-16:0); catalysed by Diacylglycerol O-acyltransferase 1 (DGAT1)

Linked pathways:
Glycolysis via Dihydroxyacetone phosphate

Proteins:
Glycerol-3-phosphate dehydrogenase [NAD(+)], cytoplasmic (GPD1, Q5EA88); Dihydroxyacetone phosphate acyltransferase (GNPAT, A4IF87); Lipin 1 (LPIN1, E1BPE8); Diacylglycerol O-acyltransferase 1 (DGAT1, Q8MK44); 1-acyl-sn-glycerol-3-phosphate acyltransferase alpha (AGPAT1, Q95JH2)

Metabolites:
Coenzyme A; DG(20:0/16:0/0:0); Dihydroxyacetone phosphate; Eicosanoyl-CoA; Glycerol 3-phosphate; Hydrogen Ion; Isohexadecanoyl-CoA; LPA(20:0/0:0); NAD; NADH; PA(20:0/16:0); Palmityl-CoA; Phosphate; TG(20:0/16:0/i-16:0); Water

Description:
A triglyceride (TG, triacylglycerol, TAG, or triacylglyceride) is an ester derived from glycerol and three fatty acids. Triglycerides are the main constituents of body fat in humans and other animals, as well as vegetable fat. They are also present in the blood to enable the bidirectional transference of adipose fat and blood glucose from the liver, and are a major component of human skin oils (Wikipedia). De novo biosynthesis of triglycerides is also known as the phosphatidic acid pathway, and it is mainly associated with the liver and adipose tissue. All membrane-localized enzymes are coloured dark green in the image. First, dihydroxyacetone phosphate (or glycerone phosphate) from glycolysis is used by the cytosolic enzyme glycerol-3-phosphate dehydrogenase [NAD(+)] to synthesize sn-glycerol 3-phosphate. Second, the mitochondrial outer membrane enzyme glycerol-3-phosphate acyltransferase esterifies an acyl-group to the sn-1 position of sn-glycerol 3-phosphate to form 1-acyl-sn-glycerol 3-phosphate (lysophosphatidic acid or LPA). The next three steps are localized to the endoplasmic reticulum membrane. The enzyme 1-acyl-sn-glycerol-3-phosphate acyltransferase converts LPA into phosphatidic acid (1,2-diacyl-sn-glycerol 3-phosphate) by esterifying an acyl-group to the sn-2 position of the glycerol backbone. Next, magnesium-dependent phosphatidate phosphatase catalyzes the conversion of phosphatidic acid into diacylglycerol. Last, the enzyme diacylglycerol O-acyltransferase synthesizes triacylglycerol from diacylglycerol and a fatty acyl-CoA.

References:
PMID 8944226, PMID 16305752, PMID 11860120, PMID 19393038, PMID 11827942, PMID 12077321

Pathway: De Novo Triacylglycerol Biosynthesis TG(20:0/16:0/i-16:0) (SMP0109162, PW110205)